Scybalousia_sp900543675_corn_gapFilled_adapted (ParkinsonLab/Chicken_microbiome): genome-scale metabolic model of an organism or community that the file does not name
File Scybalousia_sp900543675_corn_gapFilled_adapted.xml in the GitHub repository ParkinsonLab/Chicken_microbiome.
Scybalousia_sp900543675_corn_absorbed_2fibre_gapFilled

The model has 686 reactions, 707 metabolites and 99 genes. Metabolites by compartment: cytosol 591, extracellular space 116.
The model file names no subsystems; reactions are grouped by the subsystem or pathway that their identifiers have in BiGG, VMH, KEGG or MetaCyc, so a group may be only a fragment of its pathway.

Subsystems (reactions, genes):
- Exchange and demand reactions: 118, 0
- Reactions with no subsystem: 92, 2
- Transport: 85, 11
- anteiso-branched-chain fatty acid biosynthesis: 45, 1
- odd iso-branched-chain fatty acid biosynthesis: 45, 1
- even iso-branched-chain fatty acid biosynthesis: 45, 1
- palmitate biosynthesis I (type I fatty acid synthase): 40, 1
- palmitate biosynthesis II (type II fatty acid synthase): 32, 1
- cis-vaccenate biosynthesis: 32, 1
- stearate biosynthesis II (bacteria and plants): 32, 1
- palmitoleate biosynthesis I (from (5Z)-dodec-5-enoate): 32, 1
- fatty acid elongation -- saturated: 31, 1
- PWY-8279: 30, 1
- mycolate biosynthesis: 28, 1
- Bifidobacterium shunt: 27, 8
- BIFIDOSHUNT2: 27, 8
- streptorubin B biosynthesis: 27, 1
- (5Z)-dodecenoate biosynthesis I: 26, 1
- 8-amino-7-oxononanoate biosynthesis I: 26, 1
- gondoate biosynthesis (anaerobic): 26, 1
- oleate biosynthesis IV (anaerobic): 26, 1
- (5Z)-dodecenoate biosynthesis II: 26, 1
- stearate biosynthesis IV: 25, 1
- glycolysis III (from glucose): 21, 7
- glycolysis I (from glucose 6-phosphate): 21, 7
- 8-amino-7-oxononanoate biosynthesis IV: 19, 1
- heterolactic fermentation: 18, 7
- phenylethylamine degradation I: 18, 1
- L-tryptophan degradation VI (via tryptamine): 18, 1
- aromatic biogenic amine degradation (bacteria): 18, 1
- TYR-DEG-4HPAC: 18, 1
- glycolysis II (from fructose 6-phosphate): 17, 6
- purine ribonucleosides degradation: 16, 3
- Transport, extracellular: 16, 4
- Calvin-Benson-Bassham cycle: 15, 4
- tRNA charging: 14, 15
- Purine metabolism: 14, 0
- gluconeogenesis I: 13, 6
- formaldehyde assimilation II (assimilatory RuMP Cycle): 13, 2
- pentose phosphate pathway (non-oxidative branch) II: 13, 2
- adenine and adenosine salvage III: 13, 1
- adenine and adenosine salvage V: 13, 1
- purine deoxyribonucleosides degradation I: 13, 1
- adenosine nucleotides degradation II: 13, 1
- Porphyrin and chlorophyll metabolism: 13, 0
- PWY-8427: 12, 1
- Pyrimidine metabolism: 12, 0
- Entner-Doudoroff pathway III (semi-phosphorylative): 11, 3
- adenine and adenosine salvage I: 11, 1
- inosine 5'-phosphate degradation: 11, 1
- guanosine nucleotides degradation III: 11, 1
- guanine and guanosine salvage: 11, 1
- salinosporamide A biosynthesis: 11, 1
- fluoroacetate and fluorothreonine biosynthesis: 11, 1
- PWY-8440: 11, 1
- xanthine and xanthosine salvage: 11, 1
- PEPTIDOGLYCANSYN-PWY2: 9, 7
- sucrose degradation II (sucrose synthase): 9, 3
- sucrose degradation IV (sucrose phosphorylase): 9, 3
- starch biosynthesis: 9, 3
- pentose phosphate pathway (non-oxidative branch): 9, 1
- pentose phosphate pathway (partial): 9, 1
- fatty acid biosynthesis initiation I: 9, 1
- Terpenoid backbone biosynthesis: 9, 0
- D-galactose degradation I (Leloir pathway): 8, 4
- 1,3-propanediol biosynthesis (engineered): 8, 2
- Transport, Mitochondrial: 8, 1
- UDP-N-acetylmuramoyl-pentapeptide biosynthesis II (lysine-containing): 7, 6
- UDP-N-acetylmuramoyl-pentapeptide biosynthesis I (meso-diaminopimelate containing): 7, 6
- LNT-DEGRADATION: 7, 2
- Glycine, serine and threonine metabolism: 7, 0
- UDP-N-acetylmuramoyl-pentapeptide biosynthesis III (meso-diaminopimelate containing): 6, 5
- acyl-[acyl-carrier protein] thioesterase pathway: 6, 0
- palmitoleate biosynthesis II (plants and bacteria): 6, 0
- bacterial bioluminescence: 6, 0
- mycobacterial sulfolipid biosynthesis: 6, 0
- poly(ribitol phosphate) wall teichoic acid biosynthesis I (B. subtilis): 5, 13
- GDP-mannose biosynthesis: 5, 2
- UDP-N-acetyl-D-glucosamine biosynthesis I: 5, 2
- dTDP-L-rhamnose biosynthesis: 5, 2
- glucose and glucose-1-phosphate degradation: 5, 2
- glycogen degradation I: 5, 2
- glycogen biosynthesis I (from ADP-D-Glucose): 5, 2
- GDP-glucose biosynthesis: 5, 2
- streptomycin biosynthesis: 5, 2
- glycogen degradation II: 5, 2
- UDP-alpha-D-glucose biosynthesis I: 5, 2
- glycogen biosynthesis III (from alpha-maltose 1-phosphate): 5, 2
- glucosylglycerol biosynthesis: 5, 2
- CDP-6-deoxy-D-gulose biosynthesis: 5, 2
- peptidoglycan maturation (meso-diaminopimelate containing): 5, 4
- Pantothenate and CoA biosynthesis: 5, 0
- Phenylalanine, tyrosine and tryptophan biosynthesis: 5, 0
- Pentose phosphate pathway: 5, 0
- Folate biosynthesis: 5, 0
- poly(ribitol phosphate) wall teichoic acid biosynthesis II (S. aureus): 4, 13
- poly(3-O-beta-D-glucopyranosyl-N-acetylgalactosamine 1-phosphate) wall teichoic acid biosynthesis: 4, 13
- poly(glycerol phosphate) wall teichoic acid biosynthesis: 4, 13
- ARGDEGRAD-PWY2: 4, 2
- NAD salvage pathway I (PNC VI cycle): 4, 2
- mycolyl-arabinogalactan-peptidoglycan complex biosynthesis: 4, 3
- peptidoglycan recycling I: 4, 3
- sucrose degradation III (sucrose invertase): 4, 1
- 1,5-anhydrofructose degradation: 4, 1
- sucrose biosynthesis III: 4, 1
- formaldehyde oxidation I: 4, 1
- sedoheptulose bisphosphate bypass: 4, 1
- L-threonine degradation III (to methylglyoxal): 4, 1
- Transport, Inner Membrane: 4, 1
- photosynthesis light reactions: 4, 1
- succinate to chytochrome c oxidase via cytochrome c6: 4, 1
- succinate to cytochrome c oxidase via plastocyanin: 4, 1
- cyclic electron flow: 4, 1
- NADPH to cytochrome c oxidase via plastocyanin: 4, 1
- pyrimidine deoxyribonucleotides de novo biosynthesis II: 4, 1
- adenosine deoxyribonucleotides de novo biosynthesis II: 4, 1
- guanosine deoxyribonucleotides de novo biosynthesis II: 4, 1
- Transport, Outer Membrane Porin: 4, 0
- UTP and CTP dephosphorylation II: 3, 14
- UTP and CTP dephosphorylation I: 3, 14
- molybdenum cofactor biosynthesis: 3, 15
- arsenate detoxification I: 3, 15
- EXC-STARCH-N27: 3, 13
- purine nucleobases degradation II (anaerobic): 3, 3
- lactate fermentation to acetate, CO2 and hydrogen (Desulfovibrionales): 3, 3
- UDP-alpha-D-galactose biosynthesis: 3, 2
- reductive glycine pathway of autotrophic CO2 fixation: 3, 3
- ppGpp biosynthesis: 3, 2
- formaldehyde assimilation I (serine pathway): 3, 2
- 2'-deoxy-alpha-D-ribose 1-phosphate degradation: 3, 2
- pyrimidine deoxyribonucleosides degradation: 3, 1
- L-lysine biosynthesis I: 3, 1
- thioredoxin pathway: 3, 1
- L-asparagine biosynthesis III (tRNA-dependent): 3, 3
- Glycolysis / Gluconeogenesis: 3, 0
- Arginine and proline metabolism: 3, 0
- Valine, leucine and isoleucine degradation: 3, 0
- One carbon pool by folate: 3, 0
- (aminomethyl)phosphonate degradation: 2, 1
- glyphosate degradation III: 2, 1
- PWY2B4Q-9: 2, 13
- arsenate detoxification III (mycothiol): 2, 13
- oleandomycin activation/inactivation: 2, 13
- arsenate detoxification II: 2, 13
- roxarsone degradation I: 2, 13
- PWY-8421: 2, 13
- PWY-8422: 2, 13
- PWY-8423: 2, 13
- PI-ABC-TRANS: 2, 15
- L-methionine degradation I (to L-homocysteine): 2, 1
- S-adenosyl-L-methionine cycle II: 2, 1
- S-adenosyl-L-methionine salvage I: 2, 1
- S-adenosyl-L-methionine biosynthesis: 2, 1
- PWY-6151-GS: 2, 1
- NAD biosynthesis from 2-amino-3-carboxymuconate semialdehyde: 2, 1
- NAD salvage pathway II (PNC IV cycle): 2, 1
- NAD de novo biosynthesis IV (anaerobic): 2, 1
- NAD de novo biosynthesis III: 2, 1
- NAD de novo biosynthesis I (from aspartate): 2, 1
- acetylene degradation: 2, 2
- L-lysine fermentation to acetate and butanoate: 2, 2
- gallate degradation III (anaerobic): 2, 2
- acetate and ATP formation from acetyl-CoA I: 2, 2
- ethanolamine utilization: 2, 2
- pyruvate fermentation to acetate II: 2, 2
- (S)-lactate fermentation to propanoate, acetate and hydrogen: 2, 2
- purine nucleobases degradation I (anaerobic): 2, 1
- guanosine ribonucleotides de novo biosynthesis: 2, 1
- L-ornithine degradation II (Stickland reaction): 2, 1
- PWY-8187: 2, 1
- UTP and CTP de novo biosynthesis: 2, 1
- L-threonine degradation I: 2, 2
- (S)-propane-1,2-diol degradation: 2, 2
- pyrimidine ribonucleosides salvage II: 2, 1
- pyrimidine ribonucleosides salvage III: 2, 1
- L-arginine degradation IV (arginine decarboxylase/agmatine deiminase pathway): 2, 1
- putrescine biosynthesis II: 2, 1
- L-lysine biosynthesis II: 2, 1
- L-lysine biosynthesis III: 2, 1
- L-lysine biosynthesis VI: 2, 1
- L-alanine biosynthesis III: 2, 1
- molybdopterin biosynthesis: 2, 1
- thiazole component of thiamine diphosphate biosynthesis II: 2, 1
- thiazole component of thiamine diphosphate biosynthesis I: 2, 1
- [2Fe-2S] iron-sulfur cluster biosynthesis: 2, 1
- tRNA-uridine 2-thiolation and selenation (bacteria): 2, 1
- bis(guanylyl molybdopterin) cofactor sulfurylation: 2, 1
- cytidylyl molybdenum cofactor sulfurylation: 2, 1
- THIAZOLE-SYN-GS1: 2, 1
- Riboflavin metabolism: 2, 0
- Vitamin B6 metabolism: 2, 0
- Amino sugar and nucleotide sugar metabolism: 2, 0
- Glutathione metabolism: 2, 0
- Thiamine metabolism: 2, 0
- Glycerophospholipid metabolism: 2, 0
- Propanoate metabolism: 2, 0
- Nicotinate and nicotinamide metabolism: 2, 0
- Inorganic Ion Transport and Metabolism: 2, 0
- pyrimidine deoxyribonucleotides de novo biosynthesis III: 1, 13
- pyrimidine deoxyribonucleotides de novo biosynthesis I: 1, 13
- pyrimidine deoxyribonucleotides biosynthesis from CTP: 1, 13
- ATP biosynthesis: 1, 13
- NA-F0F1ATPSYN: 1, 13
- sulfoacetaldehyde degradation I: 1, 1
- sulfolactate degradation II: 1, 1
- oxalate degradation IV: 1, 1
- glycine degradation (Stickland reaction): 1, 1
- glycine biosynthesis III: 1, 1
- UDP-N-acetyl-D-galactosamine biosynthesis I: 1, 1
- teichuronic acid biosynthesis (B. subtilis 168): 1, 1
- Dummy subsystem: 1, 0
- reductive acetyl coenzyme A pathway I (homoacetogenic bacteria): 1, 1
- formate assimilation into 5,10-methylenetetrahydrofolate: 1, 1
- folate polyglutamylation: 1, 1
- folate transformations I: 1, 1
- LWP-GS: 1, 1
- galactitol degradation: 1, 1
- lactose and galactose degradation I: 1, 1
- N-acetyl-D-galactosamine degradation: 1, 1
- D-galactosamine and N-acetyl-D-galactosamine degradation: 1, 1
- D-tagatose degradation: 1, 1
- L-arginine biosynthesis II (acetyl cycle): 1, 1
- L-citrulline degradation: 1, 1
- urea cycle: 1, 1
- L-arginine biosynthesis IV (archaebacteria): 1, 1
- UDP-beta-L-arabinose biosynthesis I (from UDP-alpha-D-xylose): 1, 1
- photorespiration II: 1, 1
- myo-inositol degradation I: 1, 1
- beta-(1,4)-mannan degradation: 1, 1
- beta-1,4-D-mannosyl-N-acetyl-D-glucosamine degradation: 1, 1
- pyridoxal 5'-phosphate biosynthesis I: 1, 1
- CMP-legionaminate biosynthesis I: 1, 1
- purine deoxyribonucleosides salvage: 1, 1
- pyruvate fermentation to (S)-acetoin: 1, 1
- L-carnitine degradation III: 1, 1
- D-carnitine degradation II: 1, 1
- di-trans,poly-cis-undecaprenyl phosphate biosynthesis: 1, 1
- Transport, mitochondria: 1, 1
- mycobactin biosynthesis: 1, 1
- mupirocin biosynthesis: 1, 1
- bryostatin biosynthesis: 1, 1
- pederin biosynthesis: 1, 1
- PWY-8438: 1, 1
- Transport, chloroplast: 1, 2
- pyruvate fermentation to butanoate: 1, 1
- reductive TCA cycle I: 1, 1
- incomplete reductive TCA cycle: 1, 1
- reductive TCA cycle II: 1, 1
- reductive monocarboxylic acid cycle: 1, 1
- pyruvate fermentation to butanol I: 1, 1
- pyruvate fermentation to ethanol III: 1, 1
- pyruvate fermentation to acetone: 1, 1
- pyruvate fermentation to hexanol (engineered): 1, 1
- isopropanol biosynthesis (engineered): 1, 1
- PWY-8189: 1, 1
- PWY-8275: 1, 1
- PYR-ACCOA-FROX: 1, 1
- queuosine biosynthesis: 1, 1
- queuosine biosynthesis III (queuosine salvage): 1, 1
- polymyxin resistance: 1, 1
- Oxidative Phosphorylation: 1, 2
- peptidoglycan cross-bridge biosynthesis I (S. aureus): 1, 1
- pyruvate fermentation to (R)-acetoin I: 1, 1
- NAD/NADH phosphorylation and dephosphorylation: 1, 0
- Cysteine Metabolism: 1, 0
- D-Glutamine and D-glutamate metabolism: 1, 0
- Streptomycin biosynthesis: 1, 0
- D-Alanine metabolism: 1, 0
- Citrate cycle (TCA cycle): 1, 0
- superpathway of chorismate metabolism: 1, 0
- Alanine, aspartate and glutamate metabolism: 1, 0
- Cysteine and methionine metabolism: 1, 0
- L-leucine degradation I: 1, 0
- Lysine biosynthesis: 1, 0
- Peptidoglycan biosynthesis: 1, 0
- superpathway of purine nucleotides de novo biosynthesis II: 1, 0
- glycine betaine biosynthesis IV (from glycine): 1, 0
- enterobacterial common antigen biosynthesis: 1, 0
- superpathway of phospholipid biosynthesis I (bacteria): 1, 0
- Threonine and Lysine Metabolism: 1, 0
- Carbon fixation in photosynthetic organisms: 1, 0
- Starch and sucrose metabolism: 1, 0
- 5'-deoxyadenosine degradation I: 1, 0
- Glycerolipid metabolism: 1, 0

Biomass reaction Bacterial Gram-positive biomass reaction: 36.5026 H2O + 41.3099 ATP + 0.131709 L-Methionine + 0.00516549 S-Adenosyl-L-methionine + 0.00516549 NAD + 0.00516549 CoA + 0.302882 L-Glutamine + 0.302882 L-Glutamate + 0.31049 L-Alanine + 0.475007 Glycine + 0.0652348 GTP + 0.224428 L-Arginine + 0.0434226 UTP + 0.0401911 CTP + 0.00516549 Tetrahydrofolate + 0.00516549 10-Formyltetrahydrofolate + 0.00516549 NADP + 0.0142772 dATP + 0.00516549 Putrescine + 0.02779 dGTP + 0.375631 L-Lysine + 0.00189231 Bactoprenyl diphosphate + 0.00516549 TPP + 0.00516549 Heme + 0.00729432 Mn2+ + 0.00729432 Sulfate + 0.186865 L-Proline + 0.00729432 Co2+ + 0.00516549 Spermidine + 0.00729432 fe3 + 0.00516549 ACP + 0.00729432 Ca2+ + 0.00729432 Fe2+ + 0.00516549 GSH + 0.0660921 L-Cysteine + 0.128856 L-Tyrosine + 0.172125 L-Aspartate + 0.0950965 L-Histidine + 0.313819 L-Isoleucine + 0.204458 L-Phenylalanine + 0.21682 L-Threonine + 0.0632392 L-Tryptophan + 0.357087 L-Valine + 0.00729432 K+ + 0.00729432 Mg + 0.00189231 glycerol teichoic acid (n=45), linked, unsubstituted + 0.00189231 glycerol teichoic acid (n=45), linked, glucose substituted + 0.00189231 glycerol teichoic acid (n=45), linked, D-ala substituted + 0.02779 dCTP + 0.172125 L-Asparagine + 0.0142772 TTP + 0.403209 L-Leucine + 0.25153 L-Serine + 0.00729432 Cu2+ + 0.00729432 Zn2+ + 0.00729432 Cl- + 0.00516549 FAD + 0.00516549 5-Methyltetrahydrofolate + 0.00516549 Pyridoxal phosphate + 0.00516549 Riboflavin + 0.00516549 Calomide + 0.00516549 Siroheme + 0.00868944 Phosphatidylglycerol dioctadecanoyl + 0.00868944 Stearoylcardiolipin (B. subtilis) + 0.00868944 Diisoheptadecanoylphosphatidylglycerol + 0.00868944 Isoheptadecanoylcardiolipin (B. subtilis) + 0.00868944 Dianteisoheptadecanoylphosphatidylglycerol + 0.00868944 Anteisoheptadecanoylcardiolipin (B. subtilis) + 0.00868944 phosphatidylethanolamine dioctadecanoyl + 0.00868944 Dianteisoheptadecanoylphosphatidylethanolamine + 0.00868944 Diisoheptadecanoylphosphatidylethanolamine + 0.00189231 tcam + 0.00189231 Peptidoglycan polymer (n subunits) + 0.00189231 Stearoyllipoteichoic acid (n=24), linked, unsubstituted + 0.00189231 Isoheptadecanoyllipoteichoic acid (n=24), linked, unsubstituted + 0.00189231 Anteisoheptadecanoyllipoteichoic acid (n=24), linked, unsubstituted + 0.00189231 Stearoyllipoteichoic acid (n=24), linked, glucose substituted + 0.00189231 Isoheptadecanoyllipoteichoic acid (n=24), linked, glucose substituted + 0.00189231 Anteisoheptadecanoyllipoteichoic acid (n=24), linked, glucose substituted + 0.00189231 Stearoyllipoteichoic acid (n=24), linked, N-acetyl-D-glucosamine + 0.00189231 Isoheptadecanoyllipoteichoic acid (n=24), linked, N-acetyl-D-glucosamine + 0.00189231 Anteisoheptadecanoyllipoteichoic acid (n=24), linked, N-acetyl-D-glucosamine + 0.00189231 Stearoyllipoteichoic acid (n=24), linked, D-alanine substituted + 0.00189231 Isoheptadecanoyllipoteichoic acid (n=24), linked, D-alanine substituted + 0.00189231 Anteisoheptadecanoyllipoteichoic acid (n=24), linked, D-alanine substituted => 0.285898 PPi + 41.2497 Phosphate + 41.257 H+ + 41.257 ADP + 0.00756924 Peptidoglycan polymer (n-1 subunits) + 0.00516549 apo-ACP + 0.00516549 Dimethylbenzimidazole + 0.00516549 Cobinamide + Biomass